# Fatty acid metabolism - Anoxybacillus ayderensis
KEGG pathway aayd01212
Organism: Anoxybacillus ayderensis (Prokaryotes > Bacteria > Bacilli > Anoxybacillus)
Derived from the reference map by orthology, which does not show that the pathway is active here.
Only part of this genome's gene assignments is listed here.
Class: Pathway map

Fatty acid biosynthesis, elongation (module M00083, complete in this genome):
(1) Acetyl-[acyl-carrier protein] + Malonyl-[acyl-carrier protein] => Acetoacetyl-[acp]. Acetyl-[acyl-carrier protein] + Malonyl-[acyl-carrier protein] <=> Acetoacetyl-[acp] + CO2 + Acyl-carrier protein (R04355, EC 2.3.1.179). Catalysed by 3-oxoacyl-[acyl-carrier-protein] synthase II: fabF (B379_03170).
(2) Acetoacetyl-[acp] => (3R)-3-Hydroxybutanoyl-[acyl-carrier protein]. (3R)-3-Hydroxybutanoyl-[acyl-carrier protein] + NADP+ <=> Acetoacetyl-[acp] + NADPH + H+ (R04533, EC 1.1.1.100). Catalysed by 3-oxoacyl-[acyl-carrier protein] reductase: fabG (B379_15630).
(3) (3R)-3-Hydroxybutanoyl-[acyl-carrier protein] => But-2-enoyl-[acyl-carrier protein]. (3R)-3-Hydroxybutanoyl-[acyl-carrier protein] <=> But-2-enoyl-[acyl-carrier protein] + H2O (R04428, EC 4.2.1.59). Catalysed by 3-hydroxyacyl-[acyl-carrier-protein] dehydratase: fabZ (B379_07760).
(4) But-2-enoyl-[acyl-carrier protein] => Butyryl-[acp]. Butyryl-[acp] + NAD+ <=> But-2-enoyl-[acyl-carrier protein] + NADH + H+ (R04429, EC 1.3.1.9). Catalysed by enoyl-[acyl-carrier protein] reductase I: B379_03025. Alternatively: Butyryl-[acp] + NADP+ <=> But-2-enoyl-[acyl-carrier protein] + NADPH + H+ (R04430, EC 1.3.1.10). Catalysed by enoyl-[acyl-carrier protein] reductase I: B379_03025.
(5) Butyryl-[acp] + Malonyl-[acyl-carrier protein] => 3-Oxohexanoyl-[acp]. Butyryl-[acp] + Malonyl-[acyl-carrier protein] <=> 3-Oxohexanoyl-[acp] + CO2 + Acyl-carrier protein (R04952, EC 2.3.1.179). Catalysed by 3-oxoacyl-[acyl-carrier-protein] synthase II: fabF.
(6) 3-Oxohexanoyl-[acp] => (3R)-3-Hydroxyhexanoyl-[acyl-carrier protein]. (3R)-3-Hydroxyhexanoyl-[acyl-carrier protein] + NADP+ <=> 3-Oxohexanoyl-[acp] + NADPH + H+ (R04953, EC 1.1.1.100). Catalysed by 3-oxoacyl-[acyl-carrier protein] reductase: fabG.
(7) (3R)-3-Hydroxyhexanoyl-[acyl-carrier protein] => trans-Hex-2-enoyl-[acp]. (3R)-3-Hydroxyhexanoyl-[acyl-carrier protein] <=> trans-Hex-2-enoyl-[acp] + H2O (R04954, EC 4.2.1.59). Catalysed by 3-hydroxyacyl-[acyl-carrier-protein] dehydratase: fabZ.
(8) trans-Hex-2-enoyl-[acp] => Hexanoyl-[acp]. Hexanoyl-[acp] + NAD+ <=> trans-Hex-2-enoyl-[acp] + NADH + H+ (R04955, EC 1.3.1.9). Catalysed by enoyl-[acyl-carrier protein] reductase I: B379_03025. Alternatively: Hexanoyl-[acp] + NADP+ <=> trans-Hex-2-enoyl-[acp] + NADPH + H+ (R04956, EC 1.3.1.10). Catalysed by enoyl-[acyl-carrier protein] reductase I: B379_03025.
(9) Hexanoyl-[acp] + Malonyl-[acyl-carrier protein] => 3-Oxooctanoyl-[acp]. Hexanoyl-[acp] + Malonyl-[acyl-carrier protein] <=> 3-Oxooctanoyl-[acp] + CO2 + Acyl-carrier protein (R04957, EC 2.3.1.179). Catalysed by 3-oxoacyl-[acyl-carrier-protein] synthase II: fabF.
(10) 3-Oxooctanoyl-[acp] => (3R)-3-Hydroxyoctanoyl-[acyl-carrier protein]. (3R)-3-Hydroxyoctanoyl-[acyl-carrier protein] + NADP+ <=> 3-Oxooctanoyl-[acp] + NADPH + H+ (R04536, EC 1.1.1.100). Catalysed by 3-oxoacyl-[acyl-carrier protein] reductase: fabG.
(11) (3R)-3-Hydroxyoctanoyl-[acyl-carrier protein] => trans-Oct-2-enoyl-[acp]. (3R)-3-Hydroxyoctanoyl-[acyl-carrier protein] <=> trans-Oct-2-enoyl-[acp] + H2O (R04537, EC 4.2.1.59). Catalysed by 3-hydroxyacyl-[acyl-carrier-protein] dehydratase: fabZ.
(12) trans-Oct-2-enoyl-[acp] => Octanoyl-[acp]. Octanoyl-[acp] + NAD+ <=> trans-Oct-2-enoyl-[acp] + NADH + H+ (R04958, EC 1.3.1.9). Catalysed by enoyl-[acyl-carrier protein] reductase I: B379_03025. Alternatively: Octanoyl-[acp] + NADP+ <=> trans-Oct-2-enoyl-[acp] + NADPH + H+ (R04959, EC 1.3.1.10). Catalysed by enoyl-[acyl-carrier protein] reductase I: B379_03025.
(13) Octanoyl-[acp] + Malonyl-[acyl-carrier protein] => 3-Oxodecanoyl-[acp]. Octanoyl-[acp] + Malonyl-[acyl-carrier protein] <=> 3-Oxodecanoyl-[acp] + CO2 + Acyl-carrier protein (R04960, EC 2.3.1.179). Catalysed by 3-oxoacyl-[acyl-carrier-protein] synthase II: fabF.
(14) 3-Oxodecanoyl-[acp] => (3R)-3-Hydroxydecanoyl-[acyl-carrier protein]. (3R)-3-Hydroxydecanoyl-[acyl-carrier protein] + NADP+ <=> 3-Oxodecanoyl-[acp] + NADPH (R04534, EC 1.1.1.100). Catalysed by 3-oxoacyl-[acyl-carrier protein] reductase: fabG.
(15) (3R)-3-Hydroxydecanoyl-[acyl-carrier protein] => trans-Dec-2-enoyl-[acp]. (3R)-3-Hydroxydecanoyl-[acyl-carrier protein] <=> trans-Dec-2-enoyl-[acp] + H2O (R04535, EC 4.2.1.59). Catalysed by 3-hydroxyacyl-[acyl-carrier-protein] dehydratase: fabZ.
(16) trans-Dec-2-enoyl-[acp] => Decanoyl-[acp]. Decanoyl-[acp] + NAD+ <=> trans-Dec-2-enoyl-[acp] + NADH + H+ (R04961, EC 1.3.1.9). Catalysed by enoyl-[acyl-carrier protein] reductase I: B379_03025. Alternatively: Decanoyl-[acp] + NADP+ <=> trans-Dec-2-enoyl-[acp] + NADPH + H+ (R04962, EC 1.3.1.10). Catalysed by enoyl-[acyl-carrier protein] reductase I: B379_03025.
(17) Decanoyl-[acp] + Malonyl-[acyl-carrier protein] => 3-Oxododecanoyl-[acp]. Decanoyl-[acp] + Malonyl-[acyl-carrier protein] <=> 3-Oxododecanoyl-[acp] + CO2 + Acyl-carrier protein (R04963, EC 2.3.1.179). Catalysed by 3-oxoacyl-[acyl-carrier-protein] synthase II: fabF.
(18) 3-Oxododecanoyl-[acp] => (3R)-3-Hydroxydodecanoyl-[acyl-carrier protein]. (3R)-3-Hydroxydodecanoyl-[acyl-carrier protein] + NADP+ <=> 3-Oxododecanoyl-[acp] + NADPH + H+ (R04964, EC 1.1.1.100). Catalysed by 3-oxoacyl-[acyl-carrier protein] reductase: fabG.
(19) (3R)-3-Hydroxydodecanoyl-[acyl-carrier protein] => trans-Dodec-2-enoyl-[acp]. (3R)-3-Hydroxydodecanoyl-[acyl-carrier protein] <=> trans-Dodec-2-enoyl-[acp] + H2O (R04965, EC 4.2.1.59). Catalysed by 3-hydroxyacyl-[acyl-carrier-protein] dehydratase: fabZ.
(20) trans-Dodec-2-enoyl-[acp] => Dodecanoyl-[acyl-carrier protein]. Dodecanoyl-[acyl-carrier protein] + NAD+ <=> trans-Dodec-2-enoyl-[acp] + NADH + H+ (R04724, EC 1.3.1.9). Catalysed by enoyl-[acyl-carrier protein] reductase I: B379_03025. Alternatively: Dodecanoyl-[acyl-carrier protein] + NADP+ <=> trans-Dodec-2-enoyl-[acp] + NADPH + H+ (R04725, EC 1.3.1.10). Catalysed by enoyl-[acyl-carrier protein] reductase I: B379_03025.
(21) Dodecanoyl-[acyl-carrier protein] + Malonyl-[acyl-carrier protein] => 3-Oxotetradecanoyl-[acp]. Dodecanoyl-[acyl-carrier protein] + Malonyl-[acyl-carrier protein] <=> 3-Oxotetradecanoyl-[acp] + CO2 + Acyl-carrier protein (R04726, EC 2.3.1.179). Catalysed by 3-oxoacyl-[acyl-carrier-protein] synthase II: fabF.
(22) 3-Oxotetradecanoyl-[acp] => (3R)-3-Hydroxytetradecanoyl-[acyl-carrier protein]. (3R)-3-Hydroxytetradecanoyl-[acyl-carrier protein] + NADP+ <=> 3-Oxotetradecanoyl-[acp] + NADPH + H+ (R04566, EC 1.1.1.100). Catalysed by 3-oxoacyl-[acyl-carrier protein] reductase: fabG.
(23) (3R)-3-Hydroxytetradecanoyl-[acyl-carrier protein] => trans-Tetradec-2-enoyl-[acp]. (3R)-3-Hydroxytetradecanoyl-[acyl-carrier protein] <=> trans-Tetradec-2-enoyl-[acp] + H2O (R04568, EC 4.2.1.59). Catalysed by 3-hydroxyacyl-[acyl-carrier-protein] dehydratase: fabZ.
(24) trans-Tetradec-2-enoyl-[acp] => Tetradecanoyl-[acp]. Tetradecanoyl-[acp] + NAD+ <=> trans-Tetradec-2-enoyl-[acp] + NADH + H+ (R04966, EC 1.3.1.9). Catalysed by enoyl-[acyl-carrier protein] reductase I: B379_03025. Alternatively: Tetradecanoyl-[acp] + NADP+ <=> trans-Tetradec-2-enoyl-[acp] + NADPH + H+ (R04967, EC 1.3.1.10). Catalysed by enoyl-[acyl-carrier protein] reductase I: B379_03025.
(25) Tetradecanoyl-[acp] + Malonyl-[acyl-carrier protein] => 3-Oxohexadecanoyl-[acp]. Tetradecanoyl-[acp] + Malonyl-[acyl-carrier protein] <=> 3-Oxohexadecanoyl-[acp] + CO2 + Acyl-carrier protein (R04968, EC 2.3.1.179). Catalysed by 3-oxoacyl-[acyl-carrier-protein] synthase II: fabF.
(26) 3-Oxohexadecanoyl-[acp] => (3R)-3-Hydroxypalmitoyl-[acyl-carrier protein]. (3R)-3-Hydroxypalmitoyl-[acyl-carrier protein] + NADP+ <=> 3-Oxohexadecanoyl-[acp] + NADPH + H+ (R04543, EC 1.1.1.100). Catalysed by 3-oxoacyl-[acyl-carrier protein] reductase: fabG.
(27) (3R)-3-Hydroxypalmitoyl-[acyl-carrier protein] => trans-Hexadec-2-enoyl-[acp]. (3R)-3-Hydroxypalmitoyl-[acyl-carrier protein] <=> trans-Hexadec-2-enoyl-[acp] + H2O (R04544, EC 4.2.1.59). Catalysed by 3-hydroxyacyl-[acyl-carrier-protein] dehydratase: fabZ.
(28) trans-Hexadec-2-enoyl-[acp] => Hexadecanoyl-[acp]. Hexadecanoyl-[acp] + NAD+ <=> trans-Hexadec-2-enoyl-[acp] + NADH + H+ (R04969, EC 1.3.1.9). Catalysed by enoyl-[acyl-carrier protein] reductase I: B379_03025. Alternatively: Hexadecanoyl-[acp] + NADP+ <=> trans-Hexadec-2-enoyl-[acp] + NADPH + H+ (R04970, EC 1.3.1.10). Catalysed by enoyl-[acyl-carrier protein] reductase I: B379_03025.

beta-Oxidation (module M00087, complete in this genome):
(1) Palmitoyl-CoA => trans-Hexadec-2-enoyl-CoA. Palmitoyl-CoA + FAD <=> trans-Hexadec-2-enoyl-CoA + FADH2 (R01279, EC 1.3.8.7). Catalysed by acyl-CoA dehydrogenase: B379_15520.
(2) trans-Hexadec-2-enoyl-CoA <=> (S)-3-Hydroxyhexadecanoyl-CoA. (S)-3-Hydroxyhexadecanoyl-CoA <=> trans-Hexadec-2-enoyl-CoA + H2O (R04738, EC 4.2.1.17). Catalysed by enoyl-CoA hydratase: B379_10675.
(3) (S)-3-Hydroxyhexadecanoyl-CoA <=> 3-Oxopalmitoyl-CoA. (S)-3-Hydroxyhexadecanoyl-CoA + NAD+ <=> 3-Oxopalmitoyl-CoA + NADH + H+ (R04737, EC 1.1.1.35). Catalysed by 3-hydroxyacyl-CoA dehydrogenase: B379_08800.
(4) 3-Oxopalmitoyl-CoA <=> Tetradecanoyl-CoA + Acetyl-CoA. Reaction R03991.
(5) Tetradecanoyl-CoA => trans-Tetradec-2-enoyl-CoA. Tetradecanoyl-CoA + FAD <=> trans-Tetradec-2-enoyl-CoA + FADH2 (R03990, EC 1.3.8.7). Catalysed by acyl-CoA dehydrogenase: B379_15520.
(6) trans-Tetradec-2-enoyl-CoA <=> (S)-3-Hydroxytetradecanoyl-CoA. (S)-3-Hydroxytetradecanoyl-CoA <=> trans-Tetradec-2-enoyl-CoA + H2O (R04740, EC 4.2.1.17). Catalysed by enoyl-CoA hydratase: B379_10675.
(7) (S)-3-Hydroxytetradecanoyl-CoA <=> 3-Oxotetradecanoyl-CoA. (S)-3-Hydroxytetradecanoyl-CoA + NAD+ <=> 3-Oxotetradecanoyl-CoA + NADH (R04739, EC 1.1.1.35). Catalysed by 3-hydroxyacyl-CoA dehydrogenase: B379_08800.
(8) 3-Oxotetradecanoyl-CoA <=> Lauroyl-CoA + Acetyl-CoA. Reaction R03858.
(9) Lauroyl-CoA => 2-trans-Dodecenoyl-CoA. Lauroyl-CoA + FAD <=> 2-trans-Dodecenoyl-CoA + FADH2 (R03857, EC 1.3.8.7). Catalysed by acyl-CoA dehydrogenase: B379_15520.
(10) 2-trans-Dodecenoyl-CoA <=> (S)-3-Hydroxydodecanoyl-CoA. (S)-3-Hydroxydodecanoyl-CoA <=> 2-trans-Dodecenoyl-CoA + H2O (R04170, EC 4.2.1.17). Catalysed by enoyl-CoA hydratase: B379_10675.
(11) (S)-3-Hydroxydodecanoyl-CoA <=> 3-Oxododecanoyl-CoA. (S)-3-Hydroxydodecanoyl-CoA + NAD+ <=> 3-Oxododecanoyl-CoA + NADH + H+ (R04741, EC 1.1.1.35). Catalysed by 3-hydroxyacyl-CoA dehydrogenase: B379_08800.
(12) 3-Oxododecanoyl-CoA <=> Decanoyl-CoA + Acetyl-CoA. Reaction R04742.
(13) Decanoyl-CoA => trans-Dec-2-enoyl-CoA. Decanoyl-CoA + FAD <=> trans-Dec-2-enoyl-CoA + FADH2 (R04754, EC 1.3.8.7). Catalysed by acyl-CoA dehydrogenase: B379_15520.
(14) trans-Dec-2-enoyl-CoA <=> (S)-Hydroxydecanoyl-CoA. (S)-Hydroxydecanoyl-CoA <=> trans-Dec-2-enoyl-CoA + H2O (R04744, EC 4.2.1.17). Catalysed by enoyl-CoA hydratase: B379_10675.
(15) (S)-Hydroxydecanoyl-CoA <=> 3-Oxodecanoyl-CoA. (S)-Hydroxydecanoyl-CoA + NAD+ <=> 3-Oxodecanoyl-CoA + NADH + H+ (R04743, EC 1.1.1.35). Catalysed by 3-hydroxyacyl-CoA dehydrogenase: B379_08800.
(16) 3-Oxodecanoyl-CoA <=> Octanoyl-CoA + Acetyl-CoA. Reaction R03778.
(17) Octanoyl-CoA => trans-Oct-2-enoyl-CoA. Octanoyl-CoA + FAD <=> trans-Oct-2-enoyl-CoA + FADH2 (R03777, EC 1.3.8.7). Catalysed by acyl-CoA dehydrogenase: B379_15520.
(18) trans-Oct-2-enoyl-CoA <=> (S)-3-Hydroxyoctanoyl-CoA. (S)-3-Hydroxyoctanoyl-CoA <=> trans-Oct-2-enoyl-CoA + H2O (R04746, EC 4.2.1.17). Catalysed by enoyl-CoA hydratase: B379_10675.
(19) (S)-3-Hydroxyoctanoyl-CoA <=> 3-Oxooctanoyl-CoA. (S)-3-Hydroxyoctanoyl-CoA + NAD+ <=> 3-Oxooctanoyl-CoA + NADH + H+ (R04745, EC 1.1.1.35). Catalysed by 3-hydroxyacyl-CoA dehydrogenase: B379_08800.
(20) 3-Oxooctanoyl-CoA <=> Hexanoyl-CoA + Acetyl-CoA. Reaction R04747.
(21) Hexanoyl-CoA => trans-Hex-2-enoyl-CoA. Hexanoyl-CoA + FAD <=> trans-Hex-2-enoyl-CoA + FADH2 (R04751, EC 1.3.8.1, 1.3.8.7). Catalysed by butyryl-CoA dehydrogenase: B379_07475; acyl-CoA dehydrogenase: B379_15520.
(22) trans-Hex-2-enoyl-CoA <=> (S)-Hydroxyhexanoyl-CoA. Reaction R04749.
(23) (S)-Hydroxyhexanoyl-CoA <=> 3-Oxohexanoyl-CoA. (S)-Hydroxyhexanoyl-CoA + NAD+ <=> 3-Oxohexanoyl-CoA + NADH + H+ (R04748, EC 1.1.1.35). Catalysed by 3-hydroxyacyl-CoA dehydrogenase: B379_08800.
(24) 3-Oxohexanoyl-CoA <=> Butanoyl-CoA + Acetyl-CoA. Acetyl-CoA + Butanoyl-CoA <=> CoA + 3-Oxohexanoyl-CoA (R01177, EC 2.3.1.9). Catalysed by acetyl-CoA C-acetyltransferase: B379_07460.
(25) Butanoyl-CoA <=> Crotonoyl-CoA. Butanoyl-CoA + FAD <=> FADH2 + Crotonoyl-CoA (R01175, EC 1.3.8.1, 1.3.8.7). Catalysed by butyryl-CoA dehydrogenase: B379_07475; acyl-CoA dehydrogenase: B379_15520.
(26) Crotonoyl-CoA <=> (S)-3-Hydroxybutanoyl-CoA. (S)-3-Hydroxybutanoyl-CoA <=> Crotonoyl-CoA + H2O (R03026, EC 4.2.1.17). Catalysed by enoyl-CoA hydratase: B379_10675.
(27) (S)-3-Hydroxybutanoyl-CoA <=> Acetoacetyl-CoA. (S)-3-Hydroxybutanoyl-CoA + NAD+ <=> Acetoacetyl-CoA + NADH + H+ (R01975, EC 1.1.1.35). Catalysed by 3-hydroxyacyl-CoA dehydrogenase: B379_08800.
(28) Acetoacetyl-CoA <=> Acetyl-CoA. 2 Acetyl-CoA <=> CoA + Acetoacetyl-CoA (R00238, EC 2.3.1.9). Catalysed by acetyl-CoA C-acetyltransferase: B379_07460.

Fatty acid biosynthesis, initiation (module M00082, partly present):
(1) Acetyl-CoA => Malonyl-CoA. ATP + Acetyl-CoA + HCO3- <=> ADP + Orthophosphate + Malonyl-CoA (R00742, EC 6.4.1.2). Catalysed by acetyl-CoA carboxylase, biotin carboxylase subunit: accC (B379_05765), accC (B379_12295); acetyl-CoA carboxylase carboxyl transferase subunit beta: B379_10330.
(2) Malonyl-CoA => Malonyl-[acyl-carrier protein]. Malonyl-CoA + Acyl-carrier protein <=> CoA + Malonyl-[acyl-carrier protein] (R01626, EC 2.3.1.39). Catalysed by [acyl-carrier-protein] S-malonyltransferase: fabD (B379_01315).
(3) From the substrate of step 1: Acetyl-CoA => Acetyl-[acyl-carrier protein]. Reaction R01624.
(4) Acetyl-[acyl-carrier protein] + Malonyl-[acyl-carrier protein] => Acetoacetyl-[acp]. Reaction R04355 (fabF), as in step 1 of module M00083.
- Alternative to steps 3-4: Acetyl-CoA + Malonyl-[acyl-carrier protein] => Acetoacetyl-[acp]. Acetyl-CoA + Malonyl-[acyl-carrier protein] <=> Acetoacetyl-[acp] + CoA + CO2 (R10707, EC 2.3.1.180). Catalysed by 3-oxoacyl-[acyl-carrier-protein] synthase III: B379_03175.

Further reactions:
- Hexadecanoyl-[acp] => 3-Oxostearoyl-[acp]. Hexadecanoyl-[acp] + Malonyl-[acyl-carrier protein] <=> 3-Oxostearoyl-[acp] + Acyl-carrier protein + CO2 (R07762, EC 2.3.1.179). Catalysed by 3-oxoacyl-[acyl-carrier-protein] synthase II: fabF.
- 3-Oxostearoyl-[acp] => (3R)-3-Hydroxyoctadecanoyl-[acyl-carrier protein]. 3-Oxostearoyl-[acp] + NADPH + H+ <=> (3R)-3-Hydroxyoctadecanoyl-[acyl-carrier protein] + NADP+ (R07763, EC 1.1.1.100). Catalysed by 3-oxoacyl-[acyl-carrier protein] reductase: fabG.
- (3R)-3-Hydroxyoctadecanoyl-[acyl-carrier protein] => (2E)-Octadecenoyl-[acp]. (3R)-3-Hydroxyoctadecanoyl-[acyl-carrier protein] <=> (2E)-Octadecenoyl-[acp] + H2O (R07764, EC 2.3.1.-, 4.2.1.-). Catalysed by 3-hydroxyacyl-[acyl-carrier-protein] dehydratase: fabZ.
- (2E)-Octadecenoyl-[acp] => Octadecanoyl-[acyl-carrier protein]. (2E)-Octadecenoyl-[acp] + NADH + H+ <=> Octadecanoyl-[acyl-carrier protein] + NAD+ (R07765, EC 1.3.1.9). Catalysed by enoyl-[acyl-carrier protein] reductase I: B379_03025.

Modules complete in this genome:
- Fatty acid biosynthesis, elongation (M00083)
- beta-Oxidation (M00087)
